Model Exported from COBRA Toolbox (hongzhonglu/yeast_GEM_multi_omics_analysis): Fatty acid ester pathway
Organism: Saccharomyces cerevisiae S288C
14 reactions and 17 genes.

reaction | equation | compartment | EC | gene rule | PMID
r_4651: pyruvate decarboxylase (aldedyde-forming) | 2-oxobutanoate + H+ => carbon dioxide + propanal | cytoplasm | - | PDC6 [YGR087C] or PDC1 [YLR044C] or PDC5 [YLR134W] | -
r_4652: aldehyde dehydrogenase (1-propanol, NAD) | H+ + NADH + propanal => NAD + propanol | cytoplasm | - | ADH5 [YBR145W] or SFA1 [YDL168W] or ADH1 [YOL086C] | -
r_4654: aldehyde dehydrogenase (1-propanol, NADP) | H+ + NADPH + propanal => NADP(+) + propanol | cytoplasm | - | ADH7 [YCR105W] or YPR1 [YDR368W] or ADH6 [YMR318C] | -
r_4653: aldehyde dehydrogenase (1-propanol, NAD) | H+ + NADH + propanal => NAD + propanol | cytoplasm | - | ADH4 [YGL256W] or ADH3 [YMR083W] | -
r_4661: aldehyde dehydrogenase (methionol, NAD) | H+ + NADH + methional => NAD + methionol | cytoplasm | - | ADH5 [YBR145W] or SFA1 [YDL168W] or ADH1 [YOL086C] | -
r_4662: aldehyde dehydrogenase (methionol, NAD) | H+ + NADH + methional => NAD + methionol | cytoplasm | - | ADH4 [YGL256W] or ADH3 [YMR083W] | -
r_4663: aldehyde dehydrogenase (methionol, NADP) | H+ + NADPH + methional => NADP(+) + methionol | cytoplasm | - | ADH7 [YCR105W] or YPR1 [YDR368W] or ADH6 [YMR318C] | -
r_4669: pyruvate decarboxylase (hydroxy-phenyl) | 3-(4-hydroxyphenyl)pyruvate + H+ => carbon dioxide + (4-hydroxyphenyl)acetaldehyde | cytoplasm | - | PDC6 [YGR087C] or PDC1 [YLR044C] or PDC5 [YLR134W] | -
r_4670: aldehyde dehydrogenase (tyrosol, NAD) | H+ + NADH + (4-hydroxyphenyl)acetaldehyde => NAD + tyrosol | cytoplasm | - | ADH5 [YBR145W] or SFA1 [YDL168W] or ADH1 [YOL086C] | -
r_4672: aldehyde dehydrogenase (tyrosol, NADP) | H+ + NADPH + (4-hydroxyphenyl)acetaldehyde => NADP(+) + tyrosol | cytoplasm | - | ADH7 [YCR105W] or YPR1 [YDR368W] or ADH6 [YMR318C] | -
r_4671: aldehyde dehydrogenase (tyrosol, NAD) | H+ + NADH + (4-hydroxyphenyl)acetaldehyde => NAD + tyrosol | cytoplasm | - | ADH4 [YGL256W] or ADH3 [YMR083W] | -
r_4679: short-chain-fatty-acid-CoA ligase (propionate) | ATP + coenzyme A + propionate <=> AMP + diphosphate + propionyl-CoA | cytoplasm | - | FAA1 [YOR317W] or FAA2 [YER015W] or FAA3 [YIL009W] or FAA4 [YMR246W] | -
r_4718: isobutyraldehyde dehydrogenase, c | H2O + isobutyraldehyde + NAD <=> 2 H+ + NADH + isobutyrate | cytoplasm | - | ALD4 [YOR374W] or ALD6 [YPL061W] | -
r_4719: 2-methylbutanal dehydrogenase, c | 2-methylbutanal + H2O + NAD <=> 2 H+ + NADH + 2-methylbutyrate | cytoplasm | - | ALD4 [YOR374W] or ALD6 [YPL061W] | -

Genes: PDC6, PDC1, PDC5, ADH5, SFA1, ADH1, ADH4, ADH3, ADH7, YPR1, ADH6, FAA1, FAA2, FAA3, FAA4, ALD4, ALD6